4-hydroxymandelate Degradation in an organism or community that the file does not name
Subsystem of Pflur (auz107/DS_Lab), a genome-scale metabolic model of an organism or community that the file does not name. It holds 3 reactions and 2 genes.

reaction | equation | compartment | EC | gene rule | PMID
putative mandelate racemase | (S)-4-Hydroxymandelate <-> (R)-4-Hydroxymandelate | cytoplasm | 5.1.2.2 | 1_PFLU2277 | -
putative mandelate racemase | (S)-mandelate <-> (R)-mandelate | cytoplasm | 5.1.2.2 | 1_PFLU2277 | -
NAD+-benzaldehyde dehydrogenase | 4-hydroxybenzaldehyde + NAD+ <-> NADH + p-hydroxybenzoate | cytoplasm | 1.2.1.28 | 1_PFLU3306 | -